Transport, Inner Membrane in an organism or community that the file does not name (part 2 of 3)
Subsystem of SRR9220153.asm1 (Gibbons-Lab/2021_microbiome_course_data), a genome-scale metabolic model of an organism or community that the file does not name. It holds 404 reactions and 332 genes.
The model file names no subsystems; reactions are grouped by the subsystem or pathway that their identifiers have in BiGG, VMH, KEGG or MetaCyc, so a group may be only a fragment of its pathway.

150. D-gluconate transport via proton symport, reversible (periplasm)
   D-Gluconate [periplasm] + H+ [periplasm] → D-Gluconate [cytosol] + H+ [cytosol]
   Genes: k141_16_11 or k141_214_73 or k141_214_96

151. D-glucarate transport via proton symport, reversible (periplasm)
   D-Glucarate [periplasm] + H+ [periplasm] → D-Glucarate [cytosol] + H+ [cytosol]
   Genes: k141_107_29 or k141_111_61 or k141_292_87 or k141_32_8

152. D-glucuronate transport via proton symport, reversible (periplasm)
   D-Glucuronate [periplasm] + H+ [periplasm] → D-Glucuronate [cytosol] + H+ [cytosol]
   Genes: k141_11_11 or k141_223_5 or (k141_17_29 and k141_17_31)

153. D-glucose transport via ABC system (periplasm), EC 3.6.3.17
   ATP [cytosol] + D-Glucose [periplasm] + H2O [cytosol] → ADP [cytosol] + D-Glucose [cytosol] + H+ [cytosol] + Phosphate [cytosol]
   Genes: (k141_214_108 and k141_214_109) or (k141_209_15 and k141_209_16 and k141_209_17)

154. D-glucose transport in via proton symport (periplasm)
   D-Glucose [periplasm] + H+ [periplasm] → D-Glucose [cytosol] + H+ [cytosol]
   Genes: k141_17_16 or k141_274_40

155. L-glutamine transport via ABC system (periplasm), EC 3.6.3.21
   ATP [cytosol] + L-Glutamine [periplasm] + H2O [cytosol] → ADP [cytosol] + L-Glutamine [cytosol] + H+ [cytosol] + Phosphate [cytosol]
   Genes: (k141_213_14 and k141_248_2) or (k141_294_71 and k141_294_72 and k141_294_73)

156. L-glutamate transport via ABC system (periplasm), EC 3.6.3.21
   ATP [cytosol] + L-Glutamate [periplasm] + H2O [cytosol] → ADP [cytosol] + L-Glutamate [cytosol] + H+ [cytosol] + Phosphate [cytosol]
   Genes: (k141_248_2 and k141_248_3 and k141_248_4 and k141_248_5) or (k141_75_16 and k141_75_17 and k141_75_18 and k141_75_19)

157. 4-aminobutyrate/glutamate antiport (periplasm)
   4-Aminobutanoate [cytosol] + L-Glutamate [periplasm] ⇌ 4-Aminobutanoate [periplasm] + L-Glutamate [cytosol]
   Genes: k141_37_2

158. 4-aminobutyrate transport in via proton symport (periplasm)
   4-Aminobutanoate [periplasm] + H+ [periplasm] → 4-Aminobutanoate [cytosol] + H+ [cytosol]
   Genes: k141_56_6

159. L-glutamate transport via proton symport, reversible (periplasm)
   L-Glutamate [periplasm] + H+ [periplasm] → L-Glutamate [cytosol] + H+ [cytosol]
   Genes: k141_17_31 or k141_49_127

160. Na+/glutamate symport (periplasm)
   L-Glutamate [periplasm] + Sodium [periplasm] → L-Glutamate [cytosol] + Sodium [cytosol]
   Genes: k141_17_31 or k141_299_12

161. Glyceraldehyde facilitated diffusion (periplasm)
   D-Glyceraldehyde [periplasm] ⇌ D-Glyceraldehyde [cytosol]
   Genes: k141_11_29

162. Glycine betaine transport via ABC system (periplasm)
   ATP [cytosol] + Glycine betaine [periplasm] + H2O [cytosol] → ADP [cytosol] + Glycine betaine [cytosol] + H+ [cytosol] + Phosphate [cytosol]
   Genes: (k141_56_22 and k141_56_23) or (k141_58_13 and k141_58_14) or (k141_56_22 and k141_56_23 and k141_56_24) or (k141_58_13 and k141_58_14 and k141_58_15) or (k141_58_13 and k141_58_14 and k141_58_15 and k141_58_16)

163. Glycine betaine transport via proton symport (periplasm)
   Glycine betaine [periplasm] + H+ [periplasm] → Glycine betaine [cytosol] + H+ [cytosol]
   Genes: k141_49_90 or k141_55_109

164. Betaine transport  sodium symport
   Glycine betaine [periplasm] + Sodium [periplasm] → Glycine betaine [cytosol] + Sodium [cytosol]
   Genes: k141_257_2

165. Sn-Glycerol 2-phosphate transport via ABC system (periplasm)
   ATP [cytosol] + Glycerol 2-phosphate [periplasm] + H2O [cytosol] → ADP [cytosol] + Glycerol 2-phosphate [cytosol] + H+ [cytosol] + Phosphate [cytosol]
   Genes: k141_214_108 and k141_214_109 and k141_214_110 and k141_214_111

166. Sn-Glycerol 3-phosphate transport via ABC system (periplasm), EC 3.6.3.20
   ATP [cytosol] + Glycerol 3-phosphate [periplasm] + H2O [cytosol] → ADP [cytosol] + Glycerol 3-phosphate [cytosol] + H+ [cytosol] + Phosphate [cytosol]
   Genes: k141_214_108 and k141_214_109 and k141_214_110 and k141_214_111

167. Glycerol-3-phosphate : phosphate antiporter (periplasm)
   Glycerol 3-phosphate [periplasm] + Phosphate [cytosol] → Glycerol 3-phosphate [cytosol] + Phosphate [periplasm]
   Genes: k141_111_54

168. D-glycerate transport via proton symport, reversible (periplasm)
   (R)-Glycerate [periplasm] + H+ [periplasm] → (R)-Glycerate [cytosol] + H+ [cytosol]
   Genes: k141_107_29 or k141_292_87

169. Glycolate transport via proton symport, reversible (periplasm)
   Glycolate [periplasm] + H+ [periplasm] → Glycolate [cytosol] + H+ [cytosol]
   Genes: k141_299_60 or k141_44_41

170. Glycolate transport via sodium symport (periplasm)
   Glycolate [periplasm] + Sodium [periplasm] → Glycolate [cytosol] + Sodium [cytosol]
   Genes: k141_49_137

171. Glycerol transport via channel (periplasm)
   Glycerol [cytosol] ⇌ Glycerol [periplasm]
   Genes: k141_11_29 (can also be spontaneous)

172. Guanine transport in via proton symport (periplasm)
   Guanine [periplasm] + H+ [periplasm] → Guanine [cytosol] + H+ [cytosol]
   Genes: k141_22_33 or k141_265_19 or k141_299_11

173. Guanine transport via diffusion (periplasm)
   Guanine [periplasm] ⇌ Guanine [cytosol]
   Genes: k141_299_11 or k141_69_1

174. H2O transport via diffusion (periplasm)
   H2O [periplasm] ⇌ H2O [cytosol]
   Genes: k141_188_26 (can also be spontaneous)

175. H2s transport (periplasm)
   Hydrogen sulfide [cytosol] → Hydrogen sulfide [periplasm]
   Genes: none (spontaneous)

176. Hydrogen transport diffusion (periplasm)
   Hydrogen [periplasm] ⇌ Hydrogen [cytosol]
   Genes: (k141_111_96 and k141_231_153) (can also be spontaneous)

177. S 3 Hydroxyacetylthio acid transport diffusion C40   periplasm
   3 Hydroxy 4 acetylthiobutanoic acid [periplasm] ⇌ 3 Hydroxy 4 acetylthiobutanoic acid [cytosol]

178. 3-hydroxycinnamic acid transport via proton symport, reversible (periplasm)
   3-hydroxycinnamic acid [periplasm] + H+ [periplasm] → 3-hydroxycinnamic acid [cytosol] + H+ [cytosol]
   Genes: k141_241_12

179. Hexanoate transport via proton symport, reversible (periplasm)
   H+ [periplasm] + Hexanoate (n-C6:0) [periplasm] → H+ [cytosol] + Hexanoate (n-C6:0) [cytosol]
   Genes: k141_111_33

180. L-histidine transport via ABC system (periplasm), EC 3.6.3.21
   ATP [cytosol] + H2O [cytosol] + L-Histidine [periplasm] → ADP [cytosol] + H+ [cytosol] + L-Histidine [cytosol] + Phosphate [cytosol]
   Genes: (k141_214_113 and k141_214_114 and k141_214_115) or (k141_111_121 and k141_111_122 and k141_111_123 and k141_111_124) or (k141_248_2 and k141_248_3 and k141_248_4 and k141_248_5)

181. L-histidine reversible transport via proton symport (periplasm)
   H+ [periplasm] + L-Histidine [periplasm] → H+ [cytosol] + L-Histidine [cytosol]
   Genes: k141_214_132 or k141_297_2

182. L-homoserineserine efflux via proton symport
   H+ [periplasm] + L-Homoserine [cytosol] → H+ [cytosol] + L-Homoserine [periplasm]
   Genes: k141_117_56 or k141_294_69

183. 3-(3-hydroxyphenyl)propionate transport via proton symport, reversible (periplasm)
   3-(3-hydroxy-phenyl)propionate [periplasm] + H+ [periplasm] → 3-(3-hydroxy-phenyl)propionate [cytosol] + H+ [cytosol]
   Genes: k141_241_12

184. Hypoxanthine transport in via proton symport (periplasm)
   H+ [periplasm] + Hypoxanthine [periplasm] → H+ [cytosol] + Hypoxanthine [cytosol]
   Genes: k141_22_33 or k141_265_19

185. Hypoxanthine transport (periplasm)
   Hypoxanthine [periplasm] ⇌ Hypoxanthine [cytosol]
   Genes: k141_69_1

186. Citrate transport via sodium symport  periplasm
   Isocitrate [periplasm] + Sodium [periplasm] → Isocitrate [cytosol] + Sodium [cytosol]
   Genes: k141_117_73

187. Isocitrate transport in via proton symport
   H+ [periplasm] + Isocitrate [periplasm] → H+ [cytosol] + Isocitrate [cytosol]
   Genes: k141_18_24

188. Isocitrate transport periplasm
   Isocitrate [periplasm] → Isocitrate [cytosol]
   Genes: k141_117_73

189. L-idonate transport via proton symport, reversible (periplasm), EC 3.6.3
   H+ [periplasm] + L-Idonate [periplasm] → H+ [cytosol] + L-Idonate [cytosol]
   Genes: k141_214_73

190. Indole transport via proton symport, irreversible (periplasm)
   H+ [periplasm] + Indole [periplasm] → H+ [cytosol] + Indole [cytosol]
   Genes: k141_261_17 or (k141_151_19 and k141_261_17) or (k141_165_2 and k141_261_18) or (k141_165_2 and k141_50_41) or (k141_165_1 and k141_165_2 and k141_50_41)

191. Indole transport via proton symport, reversible (periplasm)
   H+ [periplasm] + Indole [periplasm] → H+ [cytosol] + Indole [cytosol]
   Genes: k141_62_60

192. Na+/myo-inositol symporter (periplasm)
   Myo-Inositol [periplasm] + Sodium [periplasm] → Myo-Inositol [cytosol] + Sodium [cytosol]
   Genes: k141_265_37

193. Isethionate transport via ABC system (periplasm)
   ATP [cytosol] + H2O [cytosol] + Isethionic acid [periplasm] → ADP [cytosol] + H+ [cytosol] + Isethionic acid [cytosol] + Phosphate [cytosol]
   Genes: k141_20_28 or k141_241_21 or (k141_20_25 and k141_20_28) or (k141_241_21 and k141_241_22) or (k141_20_25 and k141_20_26 and k141_20_28) or (k141_241_20 and k141_241_21 and k141_241_22)

194. L-alanyl-D-glutamate transport in via proton symport (periplasm)
   L-alanine-D-glutamate [periplasm] + H+ [periplasm] → L-alanine-D-glutamate [cytosol] + H+ [cytosol]
   Genes: k141_214_161 or k141_253_62 or k141_49_70 or k141_99_28

195. L-alanyl-L-glutamate transport in via proton symport (periplasm)
   L-alanine-L-glutamate [periplasm] + H+ [periplasm] → L-alanine-L-glutamate [cytosol] + H+ [cytosol]
   Genes: k141_214_161 or k141_253_62 or k141_49_70 or k141_99_28

196. Lipoate transport via proton symport (periplasm)
   H+ [periplasm] + Lipoate [periplasm] → H+ [cytosol] + Lipoate [cytosol]

197. L-Lyxose transport via proton symport (periplasm)
   H+ [periplasm] + L-Lyxose [periplasm] → H+ [cytosol] + L-Lyxose [cytosol]
   Genes: k141_11_8

198. L-lactate reversible transport via proton symport (periplasm)
   H+ [periplasm] + L-Lactate [periplasm] → H+ [cytosol] + L-Lactate [cytosol]
   Genes: k141_299_60 or k141_44_41

199. D-Malate transport via proton symport (2 H) (periplasm)
   2 H+ [periplasm] + D-Malate [periplasm] → 2 H+ [cytosol] + D-Malate [cytosol]
   Genes: k141_303_8

200. Maltohexaose transport via ABC system (periplasm)
   ATP [cytosol] + H2O [cytosol] + Maltohexaose [periplasm] → ADP [cytosol] + H+ [cytosol] + Maltohexaose [cytosol] + Phosphate [cytosol]
   Genes: k141_260_10 and k141_260_11 and k141_260_8 and k141_260_9

201. Maltopentaose transport via ABC system (periplasm)
   ATP [cytosol] + H2O [cytosol] + Maltopentaose [periplasm] → ADP [cytosol] + H+ [cytosol] + Maltopentaose [cytosol] + Phosphate [cytosol]
   Genes: k141_260_10 and k141_260_11 and k141_260_8 and k141_260_9

202. Maltotriose transport via ABC system (periplasm), EC 3.6.3
   ATP [cytosol] + H2O [cytosol] + Maltotriose [periplasm] → ADP [cytosol] + H+ [cytosol] + Maltotriose [cytosol] + Phosphate [cytosol]
   Genes: k141_260_10 and k141_260_11 and k141_260_8 and k141_260_9

203. Maltotetraose transport via ABC system (periplasm), EC 3.6.3
   ATP [cytosol] + H2O [cytosol] + Maltotetraose [periplasm] → ADP [cytosol] + H+ [cytosol] + Maltotetraose [cytosol] + Phosphate [cytosol]
   Genes: k141_260_10 and k141_260_11 and k141_260_8 and k141_260_9

204. Maltose transport via ABC system (periplasm), EC 3.6.3.19
   ATP [cytosol] + H2O [cytosol] + Maltose [periplasm] → ADP [cytosol] + H+ [cytosol] + Maltose [cytosol] + Phosphate [cytosol]
   Genes: k141_260_10 and k141_260_11 and k141_260_8 and k141_260_9

205. Malate transport via proton symport (2 H) (periplasm)
   2 H+ [periplasm] + L-Malate [periplasm] → 2 H+ [cytosol] + L-Malate [cytosol]
   Genes: k141_303_8

206. Malate transport via proton symport (3 H) (periplasm)
   3 H+ [periplasm] + L-Malate [periplasm] → 3 H+ [cytosol] + L-Malate [cytosol]
   Genes: k141_49_63 or k141_49_78

207. Mannose-6-phosphate transport via phosphate antiport (periplasm)
   D-Mannose 6-phosphate [periplasm] + 2 Phosphate [cytosol] → D-Mannose 6-phosphate [cytosol] + 2 Phosphate [periplasm]
   Genes: k141_265_21

208. Methanol reversible transport via diffusion (periplasm)
   Methanol [periplasm] ⇌ Methanol [cytosol]
   Genes: none (spontaneous)

209. D-methionine transport via ABC system (periplasm)
   ATP [cytosol] + H2O [cytosol] + D-Methionine [periplasm] → ADP [cytosol] + H+ [cytosol] + D-Methionine [cytosol] + Phosphate [cytosol]
   Genes: (k141_141_14 and k141_141_15) or (k141_141_13 and k141_141_14 and k141_141_15)

210. 1-O-methyl-Beta-D-glucuronate transport via proton symport (periplasm)
   H+ [periplasm] + 1-O-methyl-Beta-D-glucuronate [periplasm] → H+ [cytosol] + 1-O-methyl-Beta-D-glucuronate [cytosol]
   Genes: k141_253_82

211. L-methionine S-oxide transport via ABC system (periplasm)
   ATP [cytosol] + H2O [cytosol] + L-Methionine Sulfoxide [periplasm] → ADP [cytosol] + H+ [cytosol] + L-Methionine Sulfoxide [cytosol] + Phosphate [cytosol]

212. L-methionine R-oxide transport via ABC system (periplasm)
   ATP [cytosol] + H2O [cytosol] + L-methionine-R-sulfoxide [periplasm] → ADP [cytosol] + H+ [cytosol] + L-methionine-R-sulfoxide [cytosol] + Phosphate [cytosol]

213. Magnesium transport in via proton symport (periplasm)
   H+ [periplasm] + Magnesium [periplasm] → H+ [cytosol] + Magnesium [cytosol]
   Genes: k141_117_50

214. S-methylmethionine permease (periplasm)
   H+ [periplasm] + S-Methyl-L-methionine [periplasm] → H+ [cytosol] + S-Methyl-L-methionine [cytosol]
   Genes: k141_209_24

215. Methanesulfonate transport via ABC system (periplasm)
   ATP [cytosol] + H2O [cytosol] + Methanesulfonate [periplasm] → ADP [cytosol] + H+ [cytosol] + Methanesulfonate [cytosol] + Phosphate [cytosol]
   Genes: k141_20_28 or k141_241_21 or (k141_20_25 and k141_20_28) or (k141_241_21 and k141_241_22) or (k141_20_25 and k141_20_26 and k141_20_28) or (k141_241_20 and k141_241_21 and k141_241_22)

216. Passive diffusion
   M-Xylene [periplasm] ⇌ M-Xylene [cytosol]

217. Nicotinic acid transport via proton symport  periplasm
   H+ [periplasm] + Nicotinate [periplasm] → H+ [cytosol] + Nicotinate [cytosol]
   Genes: k141_111_61

218. Ammonia transport out via proton antiport
   H+ [periplasm] + Ammonium [cytosol] → H+ [cytosol] + Ammonium [periplasm]
   Genes: k141_27_25

219. NMN permease (periplasm)
   NMN [periplasm] → NMN [cytosol]
   Genes: k141_294_131

220. Nitrate transport via ABC system (periplasm), EC 3.6.3.26
   ATP [cytosol] + H2O [cytosol] + Nitrate [periplasm] → ADP [cytosol] + H+ [cytosol] + Nitrate [cytosol] + Phosphate [cytosol]
   Genes: k141_20_25 or (k141_20_26 and k141_241_21) or (k141_241_21 and k141_241_22)

221. Nitrate transport in via proton symport (periplasm)
   H+ [periplasm] + Nitrate [periplasm] → H+ [cytosol] + Nitrate [cytosol]
   Genes: k141_114_5

222. Oxaloacetate transport via proton symport 2 H  periplasm
   2 H+ [periplasm] + Oxaloacetate [periplasm] → 2 H+ [cytosol] + Oxaloacetate [cytosol]
   Genes: k141_303_8

223. Orotate transport via proton symport (2 H) (periplasm)
   2 H+ [periplasm] + Orotate [periplasm] → 2 H+ [cytosol] + Orotate [cytosol]
   Genes: k141_303_8

224. Phosphatidate transport via ABC system (n-C12:0, periplasm)
   ATP [cytosol] + H2O [cytosol] + 1,2-didodecanoyl-sn-glycerol 3-phosphate [cytosol] → ADP [cytosol] + H+ [cytosol] + 1,2-didodecanoyl-sn-glycerol 3-phosphate [periplasm] + Phosphate [cytosol]
   Genes: k141_20_6

225. Phosphatidate transport via ABC system (n-C14:0, periplasm)
   ATP [cytosol] + H2O [cytosol] + 1,2-ditetradecanoyl-sn-glycerol 3-phosphate [cytosol] → ADP [cytosol] + H+ [cytosol] + 1,2-ditetradecanoyl-sn-glycerol 3-phosphate [periplasm] + Phosphate [cytosol]
   Genes: k141_20_6

226. Phosphatidate transport via ABC system (n-C14:1, periplasm)
   ATP [cytosol] + H2O [cytosol] + 1,2-ditetradec-7-enoyl-sn-glycerol 3-phosphate [cytosol] → ADP [cytosol] + H+ [cytosol] + 1,2-ditetradec-7-enoyl-sn-glycerol 3-phosphate [periplasm] + Phosphate [cytosol]
   Genes: k141_20_6

227. Phosphatidate transport via ABC system (n-C16:0, periplasm)
   ATP [cytosol] + H2O [cytosol] + 1,2-dihexadecanoyl-sn-glycerol 3-phosphate [cytosol] → ADP [cytosol] + H+ [cytosol] + 1,2-dihexadecanoyl-sn-glycerol 3-phosphate [periplasm] + Phosphate [cytosol]
   Genes: k141_20_6

228. Phosphatidate transport via ABC system (n-C16:1, periplasm)
   ATP [cytosol] + H2O [cytosol] + 1,2-dihexadec-9-enoyl-sn-glycerol 3-phosphate [cytosol] → ADP [cytosol] + H+ [cytosol] + 1,2-dihexadec-9-enoyl-sn-glycerol 3-phosphate [periplasm] + Phosphate [cytosol]
   Genes: k141_20_6

229. Phosphatidate transport via ABC system (n-C18:0, periplasm)
   ATP [cytosol] + H2O [cytosol] + 1,2-dioctadecanoyl-sn-glycerol 3-phosphate [cytosol] → ADP [cytosol] + H+ [cytosol] + 1,2-dioctadecanoyl-sn-glycerol 3-phosphate [periplasm] + Phosphate [cytosol]
   Genes: k141_20_6

230. Phosphatidate transport via ABC system (n-C18:1, periplasm)
   ATP [cytosol] + H2O [cytosol] + 1,2-dioctadec-11-enoyl-sn-glycerol 3-phosphate [cytosol] → ADP [cytosol] + H+ [cytosol] + 1,2-dioctadec-11-enoyl-sn-glycerol 3-phosphate [periplasm] + Phosphate [cytosol]
   Genes: k141_20_6

231. Phenylacetic acid transport via sodium symport MSF
   Sodium [periplasm] + Phenylacetic acid [periplasm] ⇌ Sodium [cytosol] + Phenylacetic acid [cytosol]
   Genes: k141_49_137

232. Phosphatidylethanolamine transport via ABC system (n-C12:0, periplasm)
   ATP [cytosol] + H2O [cytosol] + Phosphatidylethanolamine (didodecanoyl, n-C12:0) [cytosol] → ADP [cytosol] + H+ [cytosol] + Phosphatidylethanolamine (didodecanoyl, n-C12:0) [periplasm] + Phosphate [cytosol]
   Genes: k141_20_6

233. Phosphatidylethanolamine transport via ABC system (n-C14:0, periplasm)
   ATP [cytosol] + H2O [cytosol] + Phosphatidylethanolamine (ditetradecanoyl, n-C14:0) [cytosol] → ADP [cytosol] + H+ [cytosol] + Phosphatidylethanolamine (ditetradecanoyl, n-C14:0) [periplasm] + Phosphate [cytosol]
   Genes: k141_20_6

234. Phosphatidylethanolamine transport via ABC system (n-C14:1, periplasm)
   ATP [cytosol] + H2O [cytosol] + Phosphatidylethanolamine (ditetradec-7-enoyl, n-C14:1) [cytosol] → ADP [cytosol] + H+ [cytosol] + Phosphatidylethanolamine (ditetradec-7-enoyl, n-C14:1) [periplasm] + Phosphate [cytosol]
   Genes: k141_20_6

235. Phosphatidylethanolamine transport via ABC system (n-C16:0, periplasm)
   ATP [cytosol] + H2O [cytosol] + Phosphatidylethanolamine (dihexadecanoyl, n-C16:0) [cytosol] → ADP [cytosol] + H+ [cytosol] + Phosphatidylethanolamine (dihexadecanoyl, n-C16:0) [periplasm] + Phosphate [cytosol]
   Genes: k141_20_6

236. Phosphatidylethanolamine transport via ABC system (n-C16:1, periplasm)
   ATP [cytosol] + H2O [cytosol] + Phosphatidylethanolamine (dihexadec-9enoyl, n-C16:1) [cytosol] → ADP [cytosol] + H+ [cytosol] + Phosphatidylethanolamine (dihexadec-9enoyl, n-C16:1) [periplasm] + Phosphate [cytosol]
   Genes: k141_20_6

237. Phosphatidylethanolamine transport via ABC system (n-C18:0, periplasm)
   ATP [cytosol] + H2O [cytosol] + Phosphatidylethanolamine (dioctadecanoyl, n-C18:0) [cytosol] → ADP [cytosol] + H+ [cytosol] + Phosphatidylethanolamine (dioctadecanoyl, n-C18:0) [periplasm] + Phosphate [cytosol]
   Genes: k141_20_6

238. Phosphatidylethanolamine transport via ABC system (n-C18:1, periplasm)
   ATP [cytosol] + H2O [cytosol] + Phosphatidylethanolamine (dioctadec-11-enoyl, n-C18:1) [cytosol] → ADP [cytosol] + H+ [cytosol] + Phosphatidylethanolamine (dioctadec-11-enoyl, n-C18:1) [periplasm] + Phosphate [cytosol]
   Genes: k141_20_6

239. Phosphoenolpyruvate phosphate antiporter periplasm
   Phosphoenolpyruvate [periplasm] + Phosphate [cytosol] → Phosphoenolpyruvate [cytosol] + Phosphate [periplasm]
   Genes: k141_111_54

240. N-Acetyl-D-glucosamine transport via PEP:Pyr PTS  (periplasm)
   N-Acetyl-D-glucosamine [periplasm] + Phosphoenolpyruvate [cytosol] → N-Acetyl-D-glucosamine 6-phosphate [cytosol] + Pyruvate [cytosol]
   Genes: (k141_289_13 and k141_99_7) or (k141_231_43 and k141_289_13 and k141_289_15) or (k141_289_13 and k141_289_14 and k141_99_7) or (k141_231_43 and k141_289_13 and k141_289_14 and k141_289_15)

241. N-acetyl-D-mannosamine transport via PTS  (periplasm)
   N-Acetyl-D-mannosamine [periplasm] + Phosphoenolpyruvate [cytosol] → N-Acetyl-D-mannosamine 6-phosphate [cytosol] + Pyruvate [cytosol]
   Genes: (k141_289_13 and k141_55_125 and k141_55_126 and k141_55_127) or (k141_289_13 and k141_289_14 and k141_55_125 and k141_55_126 and k141_55_127)

242. N-acetylmuramate transport via PEP:Pyr PTS (periplasm)
   N-Acetylmuramate [periplasm] + Phosphoenolpyruvate [cytosol] → N-acetylmuramate 6-phosphate [cytosol] + Pyruvate [cytosol]
   Genes: (k141_289_13 and k141_289_14 and k141_289_15) or (k141_289_13 and k141_289_14 and k141_289_15 and k141_289_26)

243. Arbutin transport via PEP:Pyr PTS (periplasm)
   Arbutin [periplasm] + Phosphoenolpyruvate [cytosol] → Arbutin 6-phosphate [cytosol] + Pyruvate [cytosol]
   Genes: (k141_289_13 and k141_289_14 and k141_56_55) or (k141_289_13 and k141_289_14 and k141_56_56)

244. L-ascorbate transport via PEP:Pyr PTS (periplasm)
   L-Ascorbate [periplasm] + Phosphoenolpyruvate [cytosol] → L-ascorbate-6-phosphate [cytosol] + Pyruvate [cytosol]
   Genes: (k141_289_13 and k141_289_14 and k141_49_10 and k141_49_9) or (k141_289_13 and k141_289_14 and k141_49_10 and k141_49_11 and k141_49_9)

245. Cellobiose transport via PEPPyr PTS
   Cellobiose [extracellular space] + Phosphoenolpyruvate [cytosol] → 6-Phospho-beta-D-glucosyl-(1,4)-D-glucose [cytosol] + Pyruvate [cytosol]
   Genes: k141_289_14 or (k141_289_14 and k141_55_46) or (k141_289_13 and k141_289_14 and k141_56_55) or (k141_289_14 and k141_55_45 and k141_55_47) or (k141_175_26 and k141_289_14 and k141_55_46 and k141_55_47) or (k141_175_28 and k141_289_14 and k141_55_45 and k141_55_46) or (k141_289_14 and k141_55_45 and k141_55_46 and k141_55_47) or (k141_289_13 and k141_289_14 and k141_55_45 and k141_55_46 and k141_55_47)

246. Chitobiose transport via PEP:Pyr PTS (periplasm)
   N,N'-diacetylchitobiose [periplasm] + Phosphoenolpyruvate [cytosol] → Diacetylchitobiose-6-phosphate [cytosol] + Pyruvate [cytosol]
   Genes: k141_289_14 or (k141_289_13 and k141_289_14 and k141_55_45 and k141_55_46 and k141_55_47)

247. Fructose transport via PEP:Pyr PTS (f6p generating) (periplasm)
   D-Fructose [periplasm] + Phosphoenolpyruvate [cytosol] → D-Fructose 6-phosphate [cytosol] + Pyruvate [cytosol]
   Genes: (k141_289_13 and k141_55_125 and k141_55_126 and k141_55_127) or (k141_289_13 and k141_289_14 and k141_55_125 and k141_55_126 and k141_55_127)

248. D-fructose transport via PEP:Pyr PTS (periplasm)
   D-Fructose [periplasm] + Phosphoenolpyruvate [cytosol] → D-Fructose 1-phosphate [cytosol] + Pyruvate [cytosol]
   Genes: (k141_108_23 and k141_289_14) or (k141_108_21 and k141_108_23 and k141_289_13) or (k141_108_21 and k141_108_23 and k141_289_13 and k141_289_14)

249. Galactitol transport via PEP:Pyr PTS (periplasm)
   Galactitol [periplasm] + Phosphoenolpyruvate [cytosol] → Galactitol 1-phosphate [cytosol] + Pyruvate [cytosol]
   Genes: (k141_202_1 and k141_245_1 and k141_289_13 and k141_289_14) or (k141_202_1 and k141_202_2 and k141_245_1 and k141_289_13 and k141_289_14)

250. D-glucosamine transport via PEP:Pyr PTS (periplasm)
   D-Glucosamine [periplasm] + Phosphoenolpyruvate [cytosol] → D-Glucosamine 6-phosphate [cytosol] + Pyruvate [cytosol]
   Genes: (k141_289_13 and k141_55_125 and k141_55_126 and k141_55_127) or (k141_289_13 and k141_289_14 and k141_55_125 and k141_55_126 and k141_55_127)

251. D-glucose transport via PEP:Pyr PTS (periplasm)
   D-Glucose [periplasm] + Phosphoenolpyruvate [cytosol] → D-Glucose 6-phosphate [cytosol] + Pyruvate [cytosol]
   Genes: (k141_289_13 and k141_289_15) or (k141_231_43 and k141_289_13 and k141_289_15) or (k141_289_13 and k141_289_14 and k141_289_15) or (k141_231_43 and k141_289_13 and k141_289_14 and k141_289_15) or (k141_253_76 and k141_289_13 and k141_289_14 and k141_289_15) or (k141_289_13 and k141_55_125 and k141_55_126 and k141_55_127) or (k141_289_13 and k141_289_14 and k141_55_125 and k141_55_126 and k141_55_127)

252. Maltose transport via PEP:Pyr PTS (periplasm)
   Maltose [periplasm] + Phosphoenolpyruvate [cytosol] → Maltose 6'-phosphate [cytosol] + Pyruvate [cytosol]
   Genes: (k141_289_13 and k141_289_15) or (k141_289_13 and k141_289_14 and k141_289_15) or (k141_253_76 and k141_289_13 and k141_289_14 and k141_289_15)

253. 2-O-alpha-mannosyl-D-glycerate transport via PEP:Pyr PTS (periplasm)
   2(alpha-D-Mannosyl)-D-glycerate [periplasm] + Phosphoenolpyruvate [cytosol] → 2(alpha-D-Mannosyl-6-phosphate)-D-glycerate [cytosol] + Pyruvate [cytosol]
   Genes: k141_108_23 and k141_289_13 and k141_289_14

254. D-mannose transport via PEP:Pyr PTS (periplasm)
   D-Mannose [periplasm] + Phosphoenolpyruvate [cytosol] → D-Mannose 6-phosphate [cytosol] + Pyruvate [cytosol]
   Genes: (k141_289_13 and k141_55_125 and k141_55_126 and k141_55_127) or (k141_289_13 and k141_289_14 and k141_55_125 and k141_55_126 and k141_55_127)

255. Mannitol transport via PEP:Pyr PTS (periplasm)
   D-Mannitol [periplasm] + Phosphoenolpyruvate [cytosol] → D-Mannitol 1-phosphate [cytosol] + Pyruvate [cytosol]
   Genes: (k141_230_5 and k141_289_13) or (k141_230_5 and k141_289_13 and k141_289_14) or (k141_233_15 and k141_233_16 and k141_289_13 and k141_289_14) or (k141_289_13 and k141_289_14 and k141_56_42 and k141_56_43 and k141_56_44)

256. D-sorbitol transport via PEP:Pyr PTS (periplasm)
   Phosphoenolpyruvate [cytosol] + D-Sorbitol [periplasm] → Pyruvate [cytosol] + D-Sorbitol 6-phosphate [cytosol]
   Genes: k141_289_13 and k141_289_14 and k141_56_42 and k141_56_43 and k141_56_44

257. Sucrose transport via PEP:Pyr  (periplasm)
   Phosphoenolpyruvate [cytosol] + Sucrose [periplasm] → Pyruvate [cytosol] + Sucrose 6-phosphate [cytosol]
   Genes: k141_219_11 or (k141_289_13 and k141_289_14 and k141_289_15) or (k141_289_13 and k141_289_14 and k141_289_15 and k141_289_26)

258. D Tagatose transport via PEPPyr PTS periplasm
   Phosphoenolpyruvate [cytosol] + D-Tagatose [periplasm] → Pyruvate [cytosol] + D-Tagatose-1-phosphate [cytosol]
   Genes: k141_108_21 and k141_108_23 and k141_289_14

259. Trehalose transport via PEP:Pyr PTS (periplasm), EC 2.7.1.69
   Phosphoenolpyruvate [cytosol] + Trehalose [periplasm] → Pyruvate [cytosol] + Alpha,alpha'-Trehalose 6-phosphate [cytosol]
   Genes: k141_265_40 or (k141_219_11 and k141_289_13 and k141_289_15) or (k141_289_13 and k141_289_14 and k141_289_15) or (k141_219_11 and k141_289_13 and k141_289_14 and k141_289_15)

260. Phosphatidylglycerol transport via ABC system (n-C12:0, periplasm)
   ATP [cytosol] + H2O [cytosol] + Phosphatidylglycerol (didodecanoyl, n-C12:0) [cytosol] → ADP [cytosol] + H+ [cytosol] + Phosphatidylglycerol (didodecanoyl, n-C12:0) [periplasm] + Phosphate [cytosol]
   Genes: k141_20_6

261. Phosphatidylglycerol transport via ABC system (n-C14:0, periplasm)
   ATP [cytosol] + H2O [cytosol] + Phosphatidylglycerol (ditetradecanoyl, n-C14:0) [cytosol] → ADP [cytosol] + H+ [cytosol] + Phosphatidylglycerol (ditetradecanoyl, n-C14:0) [periplasm] + Phosphate [cytosol]
   Genes: k141_20_6

262. Phosphatidylglycerol transport via ABC system (n-C14:1, periplasm)
   ATP [cytosol] + H2O [cytosol] + Phosphatidylglycerol (ditetradec-7-enoyl, n-C14:1) [cytosol] → ADP [cytosol] + H+ [cytosol] + Phosphatidylglycerol (ditetradec-7-enoyl, n-C14:1) [periplasm] + Phosphate [cytosol]
   Genes: k141_20_6

263. Phosphatidylglycerol transport via ABC system (n-C16:0, periplasm)
   ATP [cytosol] + H2O [cytosol] + Phosphatidylglycerol (dihexadecanoyl, n-C16:0) [cytosol] → ADP [cytosol] + H+ [cytosol] + Phosphatidylglycerol (dihexadecanoyl, n-C16:0) [periplasm] + Phosphate [cytosol]
   Genes: k141_20_6

264. Phosphatidylglycerol transport via ABC system (n-C16:1, periplasm)
   ATP [cytosol] + H2O [cytosol] + Phosphatidylglycerol (dihexadec-9-enoyl, n-C16:1) [cytosol] → ADP [cytosol] + H+ [cytosol] + Phosphatidylglycerol (dihexadec-9-enoyl, n-C16:1) [periplasm] + Phosphate [cytosol]
   Genes: k141_20_6

265. Phosphatidylglycerol transport via ABC system (n-C18:0, periplasm)
   ATP [cytosol] + H2O [cytosol] + Phosphatidylglycerol (dioctadecanoyl, n-C18:0) [cytosol] → ADP [cytosol] + H+ [cytosol] + Phosphatidylglycerol (dioctadecanoyl, n-C18:0) [periplasm] + Phosphate [cytosol]
   Genes: k141_20_6

266. Phosphatidylglycerol transport via ABC system (n-C18:1, periplasm)
   ATP [cytosol] + H2O [cytosol] + Phosphatidylglycerol (dioctadec-11-enoyl, n-C18:1) [cytosol] → ADP [cytosol] + H+ [cytosol] + Phosphatidylglycerol (dioctadec-11-enoyl, n-C18:1) [periplasm] + Phosphate [cytosol]
   Genes: k141_20_6

267. Phosphatidylglycerophosphate transport via ABC system (n-C12:0, periplasm)
   ATP [cytosol] + H2O [cytosol] + Phosphatidylglycerophosphate (didodecanoyl, n-C12:0) [cytosol] → ADP [cytosol] + H+ [cytosol] + Phosphatidylglycerophosphate (didodecanoyl, n-C12:0) [periplasm] + Phosphate [cytosol]
   Genes: k141_20_6

268. Phosphatidylglycerophosphate transport via ABC system (n-C14:0, periplasm)
   ATP [cytosol] + H2O [cytosol] + Phosphatidylglycerophosphate (ditetradecanoyl, n-C14:0) [cytosol] → ADP [cytosol] + H+ [cytosol] + Phosphatidylglycerophosphate (ditetradecanoyl, n-C14:0) [periplasm] + Phosphate [cytosol]
   Genes: k141_20_6

269. Phosphatidylglycerophosphate transport via ABC system (n-C14:1, periplasm)
   ATP [cytosol] + H2O [cytosol] + Phosphatidylglycerophosphate (ditetradec-7-enoyl, n-C14:1) [cytosol] → ADP [cytosol] + H+ [cytosol] + Phosphatidylglycerophosphate (ditetradec-7-enoyl, n-C14:1) [periplasm] + Phosphate [cytosol]
   Genes: k141_20_6